One subsystem of Gut microbiome atlas model msp_0396, a genome-scale metabolic model of Adlercreutzia equolifaciens (metagenomic species pangenome msp_0396): 8 reactions.
The model file names no subsystems; reactions are grouped by the subsystem or pathway that their identifiers have in BiGG, VMH, KEGG or MetaCyc, so a group may be only a fragment of its pathway.

reaction | equation | compartment | EC | gene rule | PMID
L-Phenylalanine:2-oxoglutarate aminotransferase | 2-Oxoglutarate + L-Phenylalanine <=> L-Glutamate + Phenylpyruvate | cytosol | 2.6.1.1, 2.6.1.1, 2.6.1.9, 2.6.1.5, 2.6.1.57, 2.6.1.58, 2.6.1.9 | - | -
Phenylpropanoate:NAD+ delta2-oxidoreductase | NADH + H+ + (E)-Cinnamate => NAD + Phenylpropanoate | cytosol | 1.3.1.31 | - | -
2-phenylacetamide amidohydrolase | H2O + H+ + 2-Phenylacetamide <=> NH3 + PACT | cytosol | 3.5.1.4 | - | -
Phenylacetate:CoA ligase | ATP + CoA + PACT => PPi + AMP + Phenylacetyl-CoA | cytosol | 6.2.1.30 | - | -
phenylacetyl-CoA:quinone oxidoreductase | H2O + 2 Chinone + Phenylacetyl-CoA => 2 Quinol + Phenylglyoxylyl-CoA | cytosol | 1.17.5.1 | - | -
phenylglyoxylyl-CoA hydrolase | H2O + Phenylglyoxylyl-CoA => CoA + H+ + Benzoylformate | cytosol | 3.1.2.25 | - | -
(S)-3-hydroxyacyl-CoA:NAD+ oxidoreductase | NADH + H+ + 3-Oxoadipyl-CoA => NAD + (3S)-3-Hydroxyadipyl-CoA | cytosol | 1.1.1.35 | - | -
(3S)-3-hydroxyacyl-CoA hydro-lyase | H2O + 5-Carboxy-2-pentenoyl-CoA => (3S)-3-Hydroxyadipyl-CoA | cytosol | 4.2.1.17 | - | -

Subsystem: Phenylalanine metabolism